# Sulfur cycle - Rhodococcus globerulus
KEGG pathway rgo01320
Organism: Rhodococcus globerulus (Prokaryotes > Bacteria > Actinomycetota > Rhodococcus)
Genes are placed on KEGG's reference pathway by orthology. The organism may not use every step.
Class: Pathway map

[Assimilatory sulfate reduction, sulfate => H2S (module M00176, complete in this genome)]
(1) Sulfate => Adenylyl sulfate. ATP + Sulfate <=> Diphosphate + Adenylyl sulfate (R00529, EC 2.7.7.4). Catalysed by bifunctional enzyme CysN/CysC: cysN (KYT97_03010), cysN (KYT97_10345), cysN (KYT97_22695), cysC (KYT97_26870); sulfate adenylyltransferase subunit 1: KYT97_25850; sulfate adenylyltransferase subunit 2: cysD (KYT97_03015), cysD (KYT97_10350), cysD (KYT97_22690), KYT97_25845, cysD (KYT97_26875).
(2) Adenylyl sulfate => 3'-Phosphoadenylyl sulfate. ATP + Adenylyl sulfate <=> ADP + 3'-Phosphoadenylyl sulfate (R00509, EC 2.7.1.25). Catalysed by bifunctional enzyme CysN/CysC: cysN, cysC.
(3) 3'-Phosphoadenylyl sulfate => Sulfite. Thioredoxin + 3'-Phosphoadenylyl sulfate <=> Thioredoxin disulfide + Sulfite + Adenosine 3',5'-bisphosphate (R02021, EC 1.8.4.8). Catalysed by phosphoadenosine phosphosulfate reductase: KYT97_25840.
(4) Sulfite => Hydrogen sulfide. Hydrogen sulfide + 3 NADP+ + 3 H2O <=> Sulfite + 3 NADPH + 3 H+ (R00858, EC 1.8.1.2). Catalysed by sulfite reductase (NADPH) flavoprotein alpha-component: KYT97_26130. Alternatively: Hydrogen sulfide + 6 Oxidized ferredoxin + 3 H2O <=> Sulfite + 6 Reduced ferredoxin + 6 H+ (R00859, EC 1.8.7.1). Catalysed by sulfite reductase (ferredoxin): KYT97_25835.

[Further reactions]
  Hydrogen sulfide => L-Cysteine. O-Acetyl-L-serine + Hydrogen sulfide <=> L-Cysteine + Acetate (R00897, EC 2.5.1.47). Catalysed by cysteine synthase: cysK (KYT97_13495).

[Modules complete in this genome]
  Cysteine biosynthesis, serine => cysteine (M00021)
  Assimilatory sulfate reduction, sulfate => H2S (M00176)
